iEco1301_UTI89 (laurashub/BMI206IndividualProject), a genome-scale metabolic model of an organism or community that the file does not name: subsystems with one or two reactions

Alternate carbon utilization
1. 5-carboxymethyl-2-oxo-hex-3-ene-1,7-dioate decarboxylase (r_5CMDECA)
   5-carboxy-2-oxohept-3-enedioate + H+ → 2-hydroxyhepta-2,4-dienedioate + CO2  (cytosol)
   Genes: NONE

Glycine Betaine Biosynthesis
1. Choline dehydrogenase (r_BETA)
   Choline + Nicotinamide adenine dinucleotide + Nicotinamide adenine dinucleotide phosphate ⇌ Betaine aldehyde + Nicotinamide adenine dinucleotide - reduced + Nicotinamide adenine dinucleotide phosphate - reduced  (cytosol)
   Genes: UTI89_C0342

Carnitine Degradation
1. crotonobetaine reducatase (r_CRBETR)
   crotonobetainyl-CoA + H+ ⇌ gamma-butyrobetainyl-CoA  (cytosol)
   Genes: UTI89_C0045

Glutamate metabolism
1. glutamine synthetase (r_GLNS), EC 6.3.1.2
   ATP + L-Glutamate + Ammonium → ADP + L-Glutamine + H+ + Phosphate  (cytosol)
   Genes: UTI89_C4498
2. glutamate synthase (NADPH) (r_GLUSY), EC 1.4.1.13
   2-Oxoglutarate + L-Glutamine + H+ + Nicotinamide adenine dinucleotide phosphate - reduced → 2 L-Glutamate + Nicotinamide adenine dinucleotide phosphate  (cytosol)
   Genes: UTI89_C3683 and UTI89_C3684

Purine and pyrimidine metabolism
1. pseudouridylate synthase (r_PSUDS)
   alpha-D-Ribose 5-phosphate + Uracil → H2O + Unnamed6  (cytosol)
   Genes: UTI89_C1220 and UTI89_C2962

Menaquinone Biosynthesis
1. 2-succinyl-5-enolpyruvyl-6-hydroxy-3-cyclohexene-1-carboxylate synthase (r_SEHCCS)
   2-Oxoglutarate + 2 H+ + Isochorismate → CO2 + 2-succinyl-5-enolpyruvyl-6-hydroxy-3-cyclohexene-1-carboxylate  (cytosol)
   Genes: UTI89_C2581

Oxidative phosphorylation
1. thiol peroxidase (r_THDPO)
   Hydrogen peroxide + Reduced thioredoxin → 2 H2O + Oxidized thioredoxin  (cytosol)
   Genes: UTI89_C1609

tRNA charging
1. tyrosyl-tRNA synthetase (r_TYRTRS), EC 6.1.1.1
   ATP + tRNA(Tyr) + L-Tyrosine → AMP + Diphosphate + L-Tyrosyl-tRNA(Tyr)  (cytosol)
   Genes: UTI89_C1845
2. Valyl-tRNA synthetase (r_VALTRS), EC 6.1.1.9
   ATP + tRNA(Val) + L-Valine → AMP + Diphosphate + L-Valyl-tRNA(Val)  (cytosol)
   Genes: UTI89_C4905